Valine, leucine and isoleucine degradation in Azobacteroides pseudotrichonymphae genomovar. CFP2
Subsystem of Path2Models BMID000000141233, a genome-scale metabolic model of Azobacteroides pseudotrichonymphae genomovar. CFP2. It holds 10 reactions and 11 genes.
The model assigns no subsystems; reactions are grouped by the KEGG pathway of their KEGG reaction, so a group may be only a fragment of its pathway. Arrows are two-way because the pipeline did not curate directions.

- succinyl-CoA(5-) <=> (R)-methylmalonyl-CoA(5-) in the intracellular. (R)-Methylmalonyl-CoA CoA-carbonylmutase (EC 5.4.99.2), encoded by CFPG_557 or CFPG_558.
- (R)-methylmalonyl-CoA(5-) <=> (S)-methylmalonyl-CoA(5-) in the intracellular. Methylmalonyl-CoA epimerase (EC 5.1.99.1), encoded by CFPG_529.
- H(+) + (S)-methylmalonyl-CoA(5-) + ADP + phosphate <=> ATP + bicarbonate + propionyl-CoA(4-) in the intracellular. Propanoyl-CoA:carbon-dioxide ligase (ADP-forming) (EC 6.4.1.3), encoded by CFPG_530.
- H2O + L-isoleucine zwitterion + dioxygen <=> NH4(+) + hydrogen peroxide + (S)-3-methyl-2-oxovalerate in the intracellular. L-Isoleucine:oxygen oxidoreductase (deaminating) (EC 1.4.3.2), encoded by CFPG_253.
- 2-oxoglutarate + L-isoleucine zwitterion <=> (S)-3-methyl-2-oxovalerate + L-glutamate in the intracellular. L-Isoleucine:2-oxoglutarate aminotransferase (EC 2.6.1.42, 2.6.1.67), encoded by CFPG_253.
- 3-methyl-2-oxobutanoate + L-glutamate <=> L-valine zwitterion + 2-oxoglutarate in the intracellular. L-Valine:2-oxoglutarate aminotransferase (EC 2.6.1.42, 2.6.1.6), encoded by CFPG_253.
- 4-methyl-2-oxopentanoate + L-glutamate <=> L-leucine zwitterion + 2-oxoglutarate in the intracellular. L-Leucine:2-oxoglutarate aminotransferase (EC 2.6.1.42, 2.6.1.6, 2.6.1.67), encoded by CFPG_253.
- H(+) + NADH(2-) + NH4(+) + 4-methyl-2-oxopentanoate <=> L-leucine zwitterion + H2O + NAD(+) in the intracellular. L-leucine:NAD+ oxidoreductase (deaminating) (EC 1.4.1.9), encoded by CFPG_253.
- H(+) + NADH(2-) + NH4(+) + 3-methyl-2-oxobutanoate <=> L-valine zwitterion + H2O + NAD(+) in the intracellular. L-Valine:NAD+ oxidoreductase(deaminating) (EC 1.4.1.23, 1.4.1.9), encoded by CFPG_253.
- H(+) + NADH(2-) + Enzyme N6-(lipoyl)lysine <=> dihydrolipoylprotein + NAD(+) in the intracellular. enzyme N6-(dihydrolipoyl)lysine:NAD+ oxidoreductase (EC 1.8.1.4), encoded by CFPG_197 or CFPG_198 or CFPG_261 or CFPG_263 or CFPG_264 or CFPG_265.